# Cardiolipin Biosynthesis CL(16:0/18:1(9Z)/18:1(9Z)/16:0) (SMP0077426, PW078442)

Organism: Bos taurus
Category: Metabolite Pathway / Metabolic
Propagated by homology from SMP0027229

## Steps
1. NADH + Dihydroxyacetone phosphate + Hydrogen Ion => NAD + Glycerol 3-phosphate; enzyme: Glycerol-3-phosphate dehydrogenase [NAD(+)], cytoplasmic (GPD1)
2. Palmityl-CoA + Glycerol 3-phosphate => Coenzyme A + LPA(16:0/0:0); enzyme: Dihydroxyacetone phosphate acyltransferase (GNPAT)
3. Oleoyl-CoA + LPA(16:0/0:0) => Coenzyme A + PA(16:0/18:1(9Z)); enzyme: 1-acyl-sn-glycerol-3-phosphate acyltransferase delta (AGPAT4)
4. Transport: PA(16:0/18:1(9Z)) [Mitochondrial Outer Membrane] => PA(16:0/18:1(9Z)) [Mitochondrial Inner Membrane]
5. PA(16:0/18:1(9Z)) + Cytidine triphosphate => CDP-DG(16:0/18:1(9Z)) + Pyrophosphate; enzyme: Phosphatidate cytidylyltransferase 2 (CDS2); EC 2.7.7.41
6. CDP-DG(16:0/18:1(9Z)) + Glycerol 3-phosphate => Cytidine monophosphate + PGP(16:0/18:1(9Z)); enzyme: CDP-diacylglycerol--glycerol-3-phosphate 3-phosphatidyltransferase, mitochondrial (PGS1); EC 2.7.8.5
7. Water + PGP(16:0/18:1(9Z)) => PG(16:0/18:1(9Z)) + Phosphate; enzyme: Protein tyrosine phosphatase, mitochondrial 1 (PTPMT1)
8. CDP-DG(18:1(9Z)/16:0) + PG(16:0/18:1(9Z)) => Cytidine monophosphate + CL(16:0/18:1(9Z)/18:1(9Z)/16:0); enzyme: CRLS1 protein (CRLS1)

## Linked pathways
Glycolysis via Dihydroxyacetone phosphate

## Proteins
Glycerol-3-phosphate dehydrogenase [NAD(+)], cytoplasmic (GPD1, Q5EA88); Phosphatidate cytidylyltransferase 2 (CDS2, A0JNC1); Dihydroxyacetone phosphate acyltransferase (GNPAT, A4IF87); CDP-diacylglycerol--glycerol-3-phosphate 3-phosphatidyltransferase, mitochondrial (PGS1, Q2KJ28); CRLS1 protein (CRLS1, A5PJS7); Protein tyrosine phosphatase, mitochondrial 1 (PTPMT1, Q2NKZ7); 1-acyl-sn-glycerol-3-phosphate acyltransferase delta (AGPAT4, Q5E9R2)

## Metabolites
CDP-DG(16:0/18:1(9Z)); CDP-DG(18:1(9Z)/16:0); CL(16:0/18:1(9Z)/18:1(9Z)/16:0); Coenzyme A; Cytidine monophosphate; Cytidine triphosphate; Dihydroxyacetone phosphate; Glycerol 3-phosphate; Hydrogen Ion; LPA(16:0/0:0); NAD; NADH; Oleoyl-CoA; PA(16:0/18:1(9Z)); PG(16:0/18:1(9Z)); PGP(16:0/18:1(9Z)); Palmityl-CoA; Phosphate; Pyrophosphate; Water

## Description
Cardiolipin (CL) is an important component of the inner mitochondrial membrane where it constitutes about 20% of the total lipid composition. It is essential for the optimal function of numerous enzymes that are involved in mitochondrial energy metabolism. (Wikipedia) Cardiolipin biosynthesis occurs mainly in the mitochondria, but there also exists an alternative synthesis route for CDP-diacylglycerol that takes place in the endoplasmic reticulum. This second route may supplement this pathway. All membrane-localized enzymes are coloured dark green in the image. First, dihydroxyacetone phosphate (or glycerone phosphate) from glycolysis is used by the cytosolic enzyme glycerol-3-phosphate dehydrogenase [NAD(+)] to synthesize sn-glycerol 3-phosphate. Second, the mitochondrial outer membrane enzyme glycerol-3-phosphate acyltransferase esterifies an acyl-group to the sn-1 position of sn-glycerol 3-phosphate to form 1-acyl-sn-glycerol 3-phosphate (lysophosphatidic acid or LPA). Third, the enzyme 1-acyl-sn-glycerol-3-phosphate acyltransferase converts LPA into phosphatidic acid (PA or 1,2-diacyl-sn-glycerol 3-phosphate) by esterifying an acyl-group to the sn-2 position of the glycerol backbone. PA is then transferred to the inner mitochondrial membrane to continue cardiolipin synthesis. Fourth, magnesium-dependent phosphatidate cytidylyltransferase catalyzes the conversion of PA into CDP-diacylglycerol. Fifth, CDP-diacylglycerol--glycerol-3-phosphate 3-phosphatidyltransferase synthesizes phosphatidylglycerophosphate (PGP). Sixth, phosphatidylglycerophosphatase and protein-tyrosine phosphatase dephosphorylates PGP to form phosphatidylglycerol (PG). Last, cardiolipin synthase catalyzes the synthesis of cardiolipin by transferring a phosphatidyl group from a second CDP-diacylglycerol to PG. It requires a divalent metal cation cofactor.

## References
PMID 22409430, PMID 16305752, PMID 19393038